Mus musculus (SchroederLabWSU/ecMMU1868-TPS): Blood group synthesis
Organism: Mus musculus
45 reactions and 10 genes.

1. UDP-GlcNAc:betaGal beta-1,3-N-acetylglucosaminyltransferase 5
   Galactosyl Glucosyl Ceramide [Golgi] + 152.479 prot_Q8BGY6 [cytoplasm] + Uridine-5'-Diphosphate-N-Acetyl-Alpha-D-Glucosamine [Golgi] -> Lactotriaosylceramide [Golgi] + H+ [Golgi] + Uridine Diphosphate [Golgi]
   Genes: B3gnt5

2. Beta galactosyltransferase
   Lactotriaosylceramide [Golgi] + 0.910841 prot_standard [cytoplasm] + Uridine-5'-Diphosphate-D-Galactose [Golgi] -> D-Glucosylceramide [Golgi] + H+ [Golgi] + Uridine Diphosphate [Golgi]

3. Galactoside 2-alpha-L-fucosyltransferase 1, EC 2.4.1.69
   D-Glucosylceramide [Golgi] + Guanosine-5'-Diphosphate-L-Fucose [Golgi] + 1682.3 prot_O09160 [cytoplasm] -> Type Ih Glycolipid [Golgi] + GDP [Golgi] + H+ [Golgi]
   Genes: Fut1

4. ABO blood group (transferase A, alpha 1-3-N-acetylgalactosaminyltransferase; transferase B, alpha 1-3-galactosyltransferase)
   Type Ih Glycolipid [Golgi] + 1.16511 prot_Z4YLB0 [cytoplasm] + Uridine-5'-Diphosphate-N-Acetyl-D-Galactosamine [Golgi] -> Type Ia Glycolipid [Golgi] + H+ [Golgi] + Uridine Diphosphate [Golgi]
   Genes: Abo

5. Fucosyltransferase 3 (galactoside 3(4)-L-fucosyltransferase, Lewis blood group included) 1
   Type Ia Glycolipid [Golgi] + Guanosine-5'-Diphosphate-L-Fucose [Golgi] + 0.910841 prot_standard [cytoplasm] -> (Gal)2 (GalNac)1 (Glc)1 (GlcNac)1 (LFuc)2 (Cer)1 [Golgi] + GDP [Golgi] + H+ [Golgi]

6. ABO blood group (transferase A, alpha 1-3-N-acetylgalactosaminyltransferase; transferase B, alpha 1-3-galactosyltransferase)
   Type Ih Glycolipid [Golgi] + 1.16511 prot_Z4YLB0 [cytoplasm] + Uridine-5'-Diphosphate-D-Galactose [Golgi] -> Gal-Alpha1->3(Fuc-Alpha1->2)Gal-Beta1->3GlcNac-Beta1->3LacCer [Golgi] + H+ [Golgi] + Uridine Diphosphate [Golgi]
   Genes: Abo

7. Fucosyltransferase 3 (galactoside 3(4)-L-fucosyltransferase, Lewis blood group included) 1
   Gal-Alpha1->3(Fuc-Alpha1->2)Gal-Beta1->3GlcNac-Beta1->3LacCer [Golgi] + Guanosine-5'-Diphosphate-L-Fucose [Golgi] + 0.910841 prot_standard [cytoplasm] -> (Gal)3 (Glc)1 (GlcNac)1 (LFuc)2 (Cer)1 [Golgi] + GDP [Golgi] + H+ [Golgi]

8. Fucosyltransferase 3 (galactoside 3(4)-L-fucosyltransferase, Lewis blood group included) 1
   Type Ih Glycolipid [Golgi] + Guanosine-5'-Diphosphate-L-Fucose [Golgi] + 0.910841 prot_standard [cytoplasm] -> Leb Glycolipid [Golgi] + GDP [Golgi] + H+ [Golgi]

9. ST3 beta-galactoside alpha-2,3-sialyltransferase 3
   Cytidine-5'-Monophosphate-N-Acetyl-Beta-Neuraminate [Golgi] + D-Glucosylceramide [Golgi] + 0.247428 prot_P97325 [cytoplasm] -> (Gal)3 (Glc)1 (GlcNac)1 (Cer)1 [Golgi] + Cytidine 5'-Monophosphate [Golgi] + H+ [Golgi]
   Genes: St3gal3

10. Fucosyltransferase 3 (galactoside 3(4)-L-fucosyltransferase, Lewis blood group included) 1
   (Gal)3 (Glc)1 (GlcNac)1 (Cer)1 [Golgi] + Guanosine-5'-Diphosphate-L-Fucose [Golgi] + 0.910841 prot_standard [cytoplasm] -> Iv3-A-Neu5Ac,Iii4-A-Fuc-Lc4Cer [Golgi] + GDP [Golgi] + H+ [Golgi]

11. UDP-GlcNAc:betaGal beta-1,3-N-acetylglucosaminyltransferase 3, Golgi apparatus
   Lactotriaosylceramide [Golgi] + 148.028 prot_Q3UNJ7 [cytoplasm] + Uridine-5'-Diphosphate-D-Galactose [Golgi] -> Lactoneotetraosylceramide [Golgi] + H+ [Golgi] + Uridine Diphosphate [Golgi]
   Genes: B3gnt3

12. UDP-GlcNAc:betaGal beta-1,3-N-acetylglucosaminyltransferase 1
   Lactoneotetraosylceramide [Golgi] + 80.5903 prot_G3UWI7 [cytoplasm] + Uridine-5'-Diphosphate-N-Acetyl-Alpha-D-Glucosamine [Golgi] -> N-Acetyl-D-Glucosaminyl-1,3-Beta-D-Galactosyl-1,4-N-Acetyl-Beta-D-Glucosaminyl-1,3-Beta-D-Galactosyl-1,4-Beta-D-Glucosylceramide [Golgi] + H+ [Golgi] + Uridine Diphosphate [Golgi]
   Genes: B3gnt2

13. UDP-GlcNAc:betaGal beta-1,3-N-acetylglucosaminyltransferase 3, Golgi apparatus
   N-Acetyl-D-Glucosaminyl-1,3-Beta-D-Galactosyl-1,4-N-Acetyl-Beta-D-Glucosaminyl-1,3-Beta-D-Galactosyl-1,4-Beta-D-Glucosylceramide [Golgi] + 148.028 prot_Q3UNJ7 [cytoplasm] + Uridine-5'-Diphosphate-D-Galactose [Golgi] -> Nlc6Cer [Golgi] + H+ [Golgi] + Uridine Diphosphate [Golgi]
   Genes: B3gnt3

14. UDP-GlcNAc:betaGal beta-1,3-N-acetylglucosaminyltransferase 1
   Nlc6Cer [Golgi] + 0.10181 prot_G3UWI7 [cytoplasm] + Uridine-5'-Diphosphate-N-Acetyl-Alpha-D-Glucosamine [Golgi] -> Nlc7Cer [Golgi] + H+ [Golgi] + Uridine Diphosphate [Golgi]
   Genes: B3gnt2

15. UDP-GlcNAc:betaGal beta-1,3-N-acetylglucosaminyltransferase 3, Golgi apparatus
   Nlc7Cer [Golgi] + 148.028 prot_Q3UNJ7 [cytoplasm] + Uridine-5'-Diphosphate-D-Galactose [Golgi] -> Nlc8Cer [Golgi] + H+ [Golgi] + Uridine Diphosphate [Golgi]
   Genes: B3gnt3

16. Alpha-(1,3)-fucosyltransferase
   Nlc8Cer [Golgi] + Guanosine-5'-Diphosphate-L-Fucose [Golgi] + 145.976 prot_O88819 [cytoplasm] -> (Gal)4 (Glc)1 (GlcNac)3 (LFuc)1 (Cer)1 [Golgi] + GDP [Golgi] + H+ [Golgi]
   Genes: Fut9

17. Alpha-(1,3)-fucosyltransferase
   (Gal)4 (Glc)1 (GlcNac)3 (LFuc)1 (Cer)1 [Golgi] + Guanosine-5'-Diphosphate-L-Fucose [Golgi] + 145.976 prot_O88819 [cytoplasm] -> (Gal)4 (Glc)1 (GlcNac)3 (LFuc)2 (Cer)1 [Golgi] + GDP [Golgi] + H+ [Golgi]
   Genes: Fut9

18. Alpha-(1,3)-fucosyltransferase
   (Gal)4 (Glc)1 (GlcNac)3 (LFuc)2 (Cer)1 [Golgi] + Guanosine-5'-Diphosphate-L-Fucose [Golgi] + 145.976 prot_O88819 [cytoplasm] -> (Gal)4 (Glc)1 (GlcNac)3 (LFuc)3 (Cer)1 [Golgi] + GDP [Golgi] + H+ [Golgi]
   Genes: Fut9

19. Galactoside 2-alpha-L-fucosyltransferase 1
   Nlc6Cer [Golgi] + Guanosine-5'-Diphosphate-L-Fucose [Golgi] + 1682.3 prot_O09160 [cytoplasm] -> Vi2Fuc-Nlc6 [Golgi] + GDP [Golgi] + H+ [Golgi]
   Genes: Fut1

20. ABO blood group (transferase A, alpha 1-3-N-acetylgalactosaminyltransferase; transferase B, alpha 1-3-galactosyltransferase)
   Vi2Fuc-Nlc6 [Golgi] + 5.73039 prot_Z4YLB0 [cytoplasm] + Uridine-5'-Diphosphate-N-Acetyl-D-Galactosamine [Golgi] -> (Gal)3 (GalNac)1 (Glc)1 (GlcNac)2 (LFuc)1 (Cer)1 [Golgi] + H+ [Golgi] + Uridine Diphosphate [Golgi]
   Genes: Abo

21. UDP-GlcNAc:betaGal beta-1,3-N-acetylglucosaminyltransferase 3, Golgi apparatus
   (Gal)3 (GalNac)1 (Glc)1 (GlcNac)2 (LFuc)1 (Cer)1 [Golgi] + 148.028 prot_Q3UNJ7 [cytoplasm] + Uridine-5'-Diphosphate-D-Galactose [Golgi] -> (Gal)4 (GalNac)1 (Glc)1 (GlcNac)2 (LFuc)1 (Cer)1 [Golgi] + H+ [Golgi] + Uridine Diphosphate [Golgi]
   Genes: B3gnt3

22. Galactoside 2-alpha-L-fucosyltransferase 1
   (Gal)4 (GalNac)1 (Glc)1 (GlcNac)2 (LFuc)1 (Cer)1 [Golgi] + Guanosine-5'-Diphosphate-L-Fucose [Golgi] + 1682.3 prot_O09160 [cytoplasm] -> (Gal)4 (GalNac)1 (Glc)1 (GlcNac)2 (LFuc)2 (Cer)1 [Golgi] + GDP [Golgi] + H+ [Golgi]
   Genes: Fut1

23. ABO blood group (transferase A, alpha 1-3-N-acetylgalactosaminyltransferase; transferase B, alpha 1-3-galactosyltransferase)
   (Gal)4 (GalNac)1 (Glc)1 (GlcNac)2 (LFuc)2 (Cer)1 [Golgi] + 1.16511 prot_Z4YLB0 [cytoplasm] + Uridine-5'-Diphosphate-N-Acetyl-D-Galactosamine [Golgi] -> Type Iiiab [Golgi] + H+ [Golgi] + Uridine Diphosphate [Golgi]
   Genes: Abo

24. ABO blood group (transferase A, alpha 1-3-N-acetylgalactosaminyltransferase; transferase B, alpha 1-3-galactosyltransferase)
   Vi2Fuc-Nlc6 [Golgi] + 5.73039 prot_Z4YLB0 [cytoplasm] + Uridine-5'-Diphosphate-D-Galactose [Golgi] -> (Gal)4 (Glc)1 (GlcNac)2 (LFuc)1 (Cer)1 [Golgi] + H+ [Golgi] + Uridine Diphosphate [Golgi]
   Genes: Abo

25. Alpha-(1,3)-fucosyltransferase
   Vi2Fuc-Nlc6 [Golgi] + Guanosine-5'-Diphosphate-L-Fucose [Golgi] + 0.331513 prot_O88819 [cytoplasm] -> (Gal)3 (Glc)1 (GlcNac)2 (LFuc)2 (Cer)1 [Golgi] + GDP [Golgi] + H+ [Golgi]
   Genes: Fut9

26. Alpha-(1,3)-fucosyltransferase
   (Gal)3 (Glc)1 (GlcNac)2 (LFuc)2 (Cer)1 [Golgi] + Guanosine-5'-Diphosphate-L-Fucose [Golgi] + 145.976 prot_O88819 [cytoplasm] -> (Gal)3 (Glc)1 (GlcNac)2 (LFuc)3 (Cer)1 [Golgi] + GDP [Golgi] + H+ [Golgi]
   Genes: Fut9

27. Alpha-(1,3)-fucosyltransferase
   Nlc6Cer [Golgi] + Guanosine-5'-Diphosphate-L-Fucose [Golgi] + 0.344229 prot_O88819 [cytoplasm] -> V3Fuc-Nlc6Cer [Golgi] + GDP [Golgi] + H+ [Golgi]
   Genes: Fut9

28. Alpha-(1,3)-fucosyltransferase
   V3Fuc-Nlc6Cer [Golgi] + Guanosine-5'-Diphosphate-L-Fucose [Golgi] + 145.976 prot_O88819 [cytoplasm] -> V3Fuc,Iii3Fuc-Nlc6Cer [Golgi] + GDP [Golgi] + H+ [Golgi]
   Genes: Fut9

29. Alpha-(1,3)-fucosyltransferase
   Nlc6Cer [Golgi] + Guanosine-5'-Diphosphate-L-Fucose [Golgi] + 0.344229 prot_O88819 [cytoplasm] -> Iii3Fuc-Nlc6Cer [Golgi] + GDP [Golgi] + H+ [Golgi]
   Genes: Fut9

30. N-acetyllactosaminide beta-1,6-N-acetylglucosaminyl-transferase
   Nlc6Cer [Golgi] + 3.20423 prot_A2IQH4 [cytoplasm] + Uridine-5'-Diphosphate-N-Acetyl-Alpha-D-Glucosamine [Golgi] -> (Gal)3 (Glc)1 (Glcnac)3 (Cer)1 [Golgi] + H+ [Golgi] + Uridine Diphosphate [Golgi]
   Genes: Gcnt2

31. UDP-GlcNAc:betaGal beta-1,3-N-acetylglucosaminyltransferase 3, Golgi apparatus
   (Gal)3 (Glc)1 (Glcnac)3 (Cer)1 [Golgi] + 148.028 prot_Q3UNJ7 [cytoplasm] + Uridine-5'-Diphosphate-D-Galactose [Golgi] -> I-Antigen [Golgi] + H+ [Golgi] + Uridine Diphosphate [Golgi]
   Genes: B3gnt3

32. Galactoside 2-alpha-L-fucosyltransferase 1
   I-Antigen [Golgi] + 2 Guanosine-5'-Diphosphate-L-Fucose [Golgi] + 1682.3 prot_O09160 [cytoplasm] -> (Gal)4 (Glc)1 (GlcNac)3 (LFuc)2 (Cer)1 [Golgi] + 2 GDP [Golgi] + 2 H+ [Golgi]
   Genes: Fut1

33. ABO blood group (transferase A, alpha 1-3-N-acetylgalactosaminyltransferase; transferase B, alpha 1-3-galactosyltransferase)
   (Gal)4 (Glc)1 (GlcNac)3 (LFuc)2 (Cer)1 [Golgi] + 1.16511 prot_Z4YLB0 [cytoplasm] + 2 Uridine-5'-Diphosphate-D-Galactose [Golgi] -> (Gal)6 (Glc)1 (GlcNac)3 (LFuc)2 (Cer)1 [Golgi] + 2 H+ [Golgi] + 2 Uridine Diphosphate [Golgi]
   Genes: Abo

34. Type 2 lactosamine alpha-2,3-sialyltransferase
   Cytidine-5'-Monophosphate-N-Acetyl-Beta-Neuraminate [Golgi] + Nlc6Cer [Golgi] + 0.0302521 prot_A0A338P6H0 [cytoplasm] -> Vi3Neuac-Nlc6Cer [Golgi] + Cytidine 5'-Monophosphate [Golgi] + H+ [Golgi]
   Genes: St3gal6

35. Galactoside 2-alpha-L-fucosyltransferase 1
   Lactoneotetraosylceramide [Golgi] + Guanosine-5'-Diphosphate-L-Fucose [Golgi] + 1682.3 prot_O09160 [cytoplasm] -> Type Iih Glycolipid [Golgi] + GDP [Golgi] + H+ [Golgi]
   Genes: Fut1

36. ABO blood group (transferase A, alpha 1-3-N-acetylgalactosaminyltransferase; transferase B, alpha 1-3-galactosyltransferase)
   Type Iih Glycolipid [Golgi] + 1.16511 prot_Z4YLB0 [cytoplasm] + Uridine-5'-Diphosphate-D-Galactose [Golgi] -> (Gal)3 (Glc)1 (GlcNac)1 (LFuc)1 (Cer)1 [Golgi] + H+ [Golgi] + Uridine Diphosphate [Golgi]
   Genes: Abo

37. ABO blood group (transferase A, alpha 1-3-N-acetylgalactosaminyltransferase; transferase B, alpha 1-3-galactosyltransferase)
   Type Iih Glycolipid [Golgi] + 1.16511 prot_Z4YLB0 [cytoplasm] + Uridine-5'-Diphosphate-N-Acetyl-D-Galactosamine [Golgi] -> (Gal)2 (GalNac)1 (Glc)1 (GlcNac)1 (LFuc)1 (Cer)1 [Golgi] + H+ [Golgi] + Uridine Diphosphate [Golgi]
   Genes: Abo

38. UDP-GlcNAc:betaGal beta-1,3-N-acetylglucosaminyltransferase 3, Golgi apparatus
   (Gal)2 (GalNac)1 (Glc)1 (GlcNac)1 (LFuc)1 (Cer)1 [Golgi] + 148.028 prot_Q3UNJ7 [cytoplasm] + Uridine-5'-Diphosphate-D-Galactose [Golgi] -> (Gal)3 (GalNac)1 (Glc)1 (GlcNac)1 (LFuc)1 (Cer)1 [Golgi] + H+ [Golgi] + Uridine Diphosphate [Golgi]
   Genes: B3gnt3

39. Galactoside 2-alpha-L-fucosyltransferase 1
   (Gal)3 (GalNac)1 (Glc)1 (GlcNac)1 (LFuc)1 (Cer)1 [Golgi] + Guanosine-5'-Diphosphate-L-Fucose [Golgi] + 1682.3 prot_O09160 [cytoplasm] -> Type Iiih Glycolipid [Golgi] + GDP [Golgi] + H+ [Golgi]
   Genes: Fut1

40. ABO blood group (transferase A, alpha 1-3-N-acetylgalactosaminyltransferase; transferase B, alpha 1-3-galactosyltransferase)
   Type Iiih Glycolipid [Golgi] + 6.5923 prot_Z4YLB0 [cytoplasm] + Uridine-5'-Diphosphate-N-Acetyl-D-Galactosamine [Golgi] -> Type Iiia Glycolipid [Golgi] + H+ [Golgi] + Uridine Diphosphate [Golgi]
   Genes: Abo

41. Alpha-(1,3)-fucosyltransferase
   Type Iih Glycolipid [Golgi] + Guanosine-5'-Diphosphate-L-Fucose [Golgi] + 145.976 prot_O88819 [cytoplasm] -> Ley Glycolipid [Golgi] + GDP [Golgi] + H+ [Golgi]
   Genes: Fut9

42. Alpha-(1,3)-fucosyltransferase
   Lactoneotetraosylceramide [Golgi] + Guanosine-5'-Diphosphate-L-Fucose [Golgi] + 145.976 prot_O88819 [cytoplasm] -> Lacto-N-Fucopentaosyl Iii Ceramide [Golgi] + GDP [Golgi] + H+ [Golgi]
   Genes: Fut9

43. Type 2 lactosamine alpha-2,3-sialyltransferase, EC 2.4.99.10
   Cytidine-5'-Monophosphate-N-Acetyl-Beta-Neuraminate [Golgi] + Lactoneotetraosylceramide [Golgi] + 0.0267051 prot_A0A338P6H0 [cytoplasm] -> Alpha-N-Acetylneuraminyl-2,3-Beta-D-Galactosyl-1,4-N-Acetyl-Beta-D-Glucosaminyl-1,3-Beta-D-Galactosyl-1,4-D-Glucosylceramide [Golgi] + Cytidine 5'-Monophosphate [Golgi] + H+ [Golgi]
   Genes: St3gal6

44. Alpha-(1,3)-fucosyltransferase
   Alpha-N-Acetylneuraminyl-2,3-Beta-D-Galactosyl-1,4-N-Acetyl-Beta-D-Glucosaminyl-1,3-Beta-D-Galactosyl-1,4-D-Glucosylceramide [Golgi] + Guanosine-5'-Diphosphate-L-Fucose [Golgi] + 145.976 prot_O88819 [cytoplasm] -> Iv3-A-Neuac,Iii3-A-Fuc-Nlc4Cer [Golgi] + GDP [Golgi] + H+ [Golgi]
   Genes: Fut9

45. Alpha-2,8-sialyltransferase 8E
   Alpha-N-Acetylneuraminyl-2,3-Beta-D-Galactosyl-1,4-N-Acetyl-Beta-D-Glucosaminyl-1,3-Beta-D-Galactosyl-1,4-D-Glucosylceramide [Golgi] + Cytidine-5'-Monophosphate-N-Acetyl-Beta-Neuraminate [Golgi] + 0.280884 prot_P70126 [cytoplasm] -> 3',8'-LD1 [Golgi] + Cytidine 5'-Monophosphate [Golgi] + H+ [Golgi]
   Genes: St8sia5